Glycerophospholipid metabolism in an organism or community that the file does not name
Subsystem of E. coli iJR904 (bioasp/meneco-pp), a genome-scale metabolic model of an organism or community that the file does not name. It holds 144 reactions.
The model file names no subsystems; reactions are grouped by the subsystem or pathway that their identifiers have in BiGG, VMH, KEGG or MetaCyc, so a group may be only a fragment of its pathway.

reaction | equation | compartment | EC | gene rule | PMID
2AGPEAT180: 2-acyl-glycerophospho-ethanolamine acyltransferase (n-C18:0) | 2-Acyl-sn-glycero-3-phosphoethanolamine (n-C18:0) + ATP C10H12N5O13P3 + Octadecanoate (n-C18:0) → Phosphatidylethanolamine (dioctadecanoyl, n-C18:0) + Diphosphate + AMP C10H12N5O7P | cytosol | 2.3.1.40 | - | -
ACPPAT140: Acyl-(acyl carrier protein):phosphate acyltransferase (C14:0) | H+ + Myristoyl-ACP (n-C14:0ACP) + Phosphate → ACP + Tetradecanoyl-phosphate (n-C14:0) | cytosol | - | - | -
APG3PAT140: Acyl-phosphate:glycerol-3-phosphate acyltransferase (C14:0) | Glycerol 3-phosphate + Tetradecanoyl-phosphate (n-C14:0) → 1-tetradecanoyl-sn-glycerol 3-phosphate + H+ + Phosphate | cytosol | - | - | -
APH140: Acylphosphatase (C14:0) | H2O + Tetradecanoyl-phosphate (n-C14:0) → 2 H+ + Tetradecanoate (n-C14:0) + Phosphate | cytosol | - | - | -
2AGPEAT140: 2-acyl-glycerophospho-ethanolamine acyltransferase (n-C14:0) | 2-Acyl-sn-glycero-3-phosphoethanolamine (n-C14:0) + ATP C10H12N5O13P3 + Tetradecanoate (n-C14:0) → Phosphatidylethanolamine (ditetradecanoyl, n-C14:0) + Diphosphate + AMP C10H12N5O7P | cytosol | - | - | -
2AGPGAT140: 2-acyl-glycerophospho-glycerol acyltransferase (n-C14:0) | 2-Acyl-sn-glycero-3-phosphoglycerol (n-C14:0) + ATP C10H12N5O13P3 + Tetradecanoate (n-C14:0) → Diphosphate + AMP C10H12N5O7P + Phosphatidylglycerol (ditetradecanoyl, n-C14:0) | cytosol | - | - | -
LPLIPAL2ATE140: Lysophospholipase L2 (acyltransferase, 2-acyl-glycerophosphoethanolamine, n-C14:0) | 2-Acyl-sn-glycero-3-phosphoethanolamine (n-C14:0) + Phosphatidylglycerol (ditetradecanoyl, n-C14:0) → Sn-Glycero-3-phosphoethanolamine + Acyl phosphatidylglycerol (n-C14:0) | cytosol | - | - | -
GPDDA2: Glycerophosphodiester phosphodiesterase (Glycerophosphoethanolamine) | Sn-Glycero-3-phosphoethanolamine + H2O → H+ + Glycerol 3-phosphate + Ethanolamine | cytosol | 3.1.4.2, 3.1.4.46 | - | -
APG3PAT120: Acyl-phosphate:glycerol-3-phosphate acyltransferase (C12:0) | Dodecanoly-phosphate (n-C12:0) + Glycerol 3-phosphate → H+ + Phosphate + 1-dodecanoyl-sn-glycerol 3-phosphate | cytosol | - | - | -
AGPAT120: 1-tetradecanoyl-sn-glycerol 3-phosphate O-acyltransferase (n-C12:0) | 1-dodecanoyl-sn-glycerol 3-phosphate + Dodecanoyl-ACP (n-C12:0ACP) → ACP + 1,2-didodecanoyl-sn-glycerol 3-phosphate | cytosol | 2.3.1.51 | - | -
DASYN120: CDP-diacylglycerol synthetase (n-C12:0) | CTP C9H12N3O14P3 + H+ + 1,2-didodecanoyl-sn-glycerol 3-phosphate → CDP-1,2-didodecanoylglycerol + Diphosphate | cytosol | 2.7.7.41 | - | -
PSSA120: Phosphatidylserine syntase (n-C12:0) | CDP-1,2-didodecanoylglycerol + ser-L → H+ + Phosphatidylserine (didodecanoyl, n-C12:0) + CMP C9H12N3O8P | cytosol | 2.7.8.8 | - | -
PSD120: Phosphatidylserine decarboxylase (n-C12:0) | H+ + Phosphatidylserine (didodecanoyl, n-C12:0) → CO2 + Phosphatidylethanolamine (didodecanoyl, n-C12:0) | cytosol | 4.1.1.65 | - | -
PAPA120: Phosphatidate phosphatase (n-C12:0) | H2O + 1,2-didodecanoyl-sn-glycerol 3-phosphate → 1,2-Diacyl-sn-glycerol (didodecanoyl, n-C12:0) + Phosphate | cytosol | - | - | -
APG3PAT141: Acyl-phosphate:glycerol-3-phosphate acyltransferase (C14:1) | Glycerol 3-phosphate + Tetradecanoyl-phosphate (n-C14:1) → H+ + Phosphate + 1-tetradec-7-enoyl-sn-glycerol 3-phosphate | cytosol | - | - | -
AGPAT141: 1-tetradec-7-enoyl-sn-glycerol 3-phosphate O-acyltransferase (n-C14:1) | 1-tetradec-7-enoyl-sn-glycerol 3-phosphate + Cis-tetradec-7-enoyl-[acyl-carrier protein] (n-C14:1) → 1,2-ditetradec-7-enoyl-sn-glycerol 3-phosphate + ACP | cytosol | 2.3.1.51 | - | -
PAPA141: Phosphatidate phosphatase (n-C14:1) | H2O + 1,2-ditetradec-7-enoyl-sn-glycerol 3-phosphate → 1,2-Diacyl-sn-glycerol (ditetradec-7-enoyl, n-C14:1) + Phosphate | cytosol | - | - | -
APG3PAT180: Acyl-phosphate:glycerol-3-phosphate acyltransferase (C18:0) | Glycerol 3-phosphate + Octadecanoyl-phosphate (n-C18:0) → H+ + 1-octadecanoyl-sn-glycerol 3-phosphate + Phosphate | cytosol | - | - | -
APG3PAT181: Acyl-phosphate:glycerol-3-phosphate acyltransferase (C18:1) | Glycerol 3-phosphate + Octadecanoyl-phosphate (n-C18:1) → H+ + 1-octadec-11-enoyl-sn-glycerol 3-phosphate + Phosphate | cytosol | - | - | -
G3PAT140: Glycerol-3-phosphate acyltransferase (C14:0) | Glycerol 3-phosphate + Myristoyl-ACP (n-C14:0ACP) → 1-tetradecanoyl-sn-glycerol 3-phosphate + ACP | cytosol | 2.3.1.15 | - | -
G3PAT141: Glycerol-3-phosphate acyltransferase (C14:1) | Glycerol 3-phosphate + Cis-tetradec-7-enoyl-[acyl-carrier protein] (n-C14:1) → ACP + 1-tetradec-7-enoyl-sn-glycerol 3-phosphate | cytosol | 2.3.1.15 | - | -
G3PAT160: Glycerol-3-phosphate acyltransferase (C16:0) | Glycerol 3-phosphate + Palmitoyl-ACP (n-C16:0ACP) → ACP + 1-hexadecanoyl-sn-glycerol 3-phosphate | cytosol | 2.3.1.15 | - | -
G3PAT161: Glycerol-3-phosphate acyltransferase (C16:1) | Glycerol 3-phosphate + Cis-hexadec-9-enoyl-[acyl-carrier protein] (n-C16:1) → 1-hexadec-9-enoyl-sn-glycerol 3-phosphate + ACP | cytosol | 2.3.1.15 | - | -
AGPAT161: 1-hexadec-7-enoyl-sn-glycerol 3-phosphate O-acyltransferase (n-C16:1) | 1-hexadec-9-enoyl-sn-glycerol 3-phosphate + Cis-hexadec-9-enoyl-[acyl-carrier protein] (n-C16:1) → ACP + 1,2-dihexadec-9-enoyl-sn-glycerol 3-phosphate | cytosol | 2.3.1.51 | - | -
DASYN161: CDP-diacylglycerol synthetase (n-C16:1) | CTP C9H12N3O14P3 + H+ + 1,2-dihexadec-9-enoyl-sn-glycerol 3-phosphate → CDP-1,2-dihexadec-9-enoylglycerol + Diphosphate | cytosol | 2.7.7.41 | - | -
PSSA161: Phosphatidylserine syntase (n-C16:1) | CDP-1,2-dihexadec-9-enoylglycerol + ser-L → H+ + Phosphatidylserine (dihexadec-9-enoyl, n-C16:1) + CMP C9H12N3O8P | cytosol | 2.7.8.8 | - | -
PSD161: Phosphatidylserine decarboxylase (n-C16:1) | H+ + Phosphatidylserine (dihexadec-9-enoyl, n-C16:1) → CO2 + Phosphatidylethanolamine (dihexadec-9enoyl, n-C16:1) | cytosol | 4.1.1.65 | - | -
G3PAT180: Glycerol-3-phosphate acyltransferase (C18:0) | Glycerol 3-phosphate + Octadecanoyl-ACP (n-C18:0ACP) → 1-octadecanoyl-sn-glycerol 3-phosphate + ACP | cytosol | 2.3.1.15 | - | -
G3PAT181: Glycerol-3-phosphate acyltransferase (C18:1) | Glycerol 3-phosphate + Cis-octadec-11-enoyl-[acyl-carrier protein] (n-C18:1) → 1-octadec-11-enoyl-sn-glycerol 3-phosphate + ACP | cytosol | 2.3.1.15 | - | -
PGSA140: Phosphatidylglycerol synthase (n-C14:0) | CDP-1,2-ditetradecanoylglycerol + Glycerol 3-phosphate → H+ + Phosphatidylglycerophosphate (ditetradecanoyl, n-C14:0) + CMP C9H12N3O8P | cytosol | - | - | -
PGPP140: Phosphatidylglycerol phosphate phosphatase (n-C14:0) | H2O + Phosphatidylglycerophosphate (ditetradecanoyl, n-C14:0) → Phosphate + Phosphatidylglycerol (ditetradecanoyl, n-C14:0) | cytosol | - | - | -
LPLIPAL2ATG140: Lysophospholipase L2 (acyltransferase, 2-acyl-glycerophosphoglycerol, n-C14:0) | 2-Acyl-sn-glycero-3-phosphoglycerol (n-C14:0) + Phosphatidylglycerol (ditetradecanoyl, n-C14:0) → Glycerophosphoglycerol + Acyl phosphatidylglycerol (n-C14:0) | cytosol | - | - | -
GPDDA4: Glycerophosphodiester phosphodiesterase (Glycerophosphoglycerol) | Glycerophosphoglycerol + H2O → H+ + Glycerol 3-phosphate + Glycerol | cytosol | 3.1.4.46 | - | -
PGSA180: Phosphatidylglycerol synthase (n-C18:0) | CDP-1,2-dioctadecanoylglycerol + Glycerol 3-phosphate → Phosphatidylglycerophosphate (dioctadecanoyl, n-C18:0) + H+ + CMP C9H12N3O8P | cytosol | 2.7.8.5 | - | -
PGPP180: Phosphatidylglycerol phosphate phosphatase (n-C18:0) | H2O + Phosphatidylglycerophosphate (dioctadecanoyl, n-C18:0) → Phosphatidylglycerol (dioctadecanoyl, n-C18:0) + Phosphate | cytosol | 3.1.3.27 | - | -
LPLIPAL2ATE180: Lysophospholipase L2 (acyltransferase, 2-acyl-glycerophosphoethanolamine, n-C18:0) | 2-Acyl-sn-glycero-3-phosphoethanolamine (n-C18:0) + Phosphatidylglycerol (dioctadecanoyl, n-C18:0) → Sn-Glycero-3-phosphoethanolamine + Acyl phosphatidylglycerol (n-C18:0) | cytosol | - | - | -
PGSA181: Phosphatidylglycerol synthase (n-C18:1) | CDP-1,2-dioctadec-11-enoylglycerol + Glycerol 3-phosphate → H+ + CMP C9H12N3O8P + Phosphatidylglycerophosphate (dioctadec-11-enoyl, n-C18:1) | cytosol | 2.7.8.5 | - | -
ACPPAT141: Acyl-(acyl carrier protein):phosphate acyltransferase (C14:1) | H+ + Phosphate + Cis-tetradec-7-enoyl-[acyl-carrier protein] (n-C14:1) → Tetradecanoyl-phosphate (n-C14:1) + ACP | cytosol | - | - | -
ACPPAT161: Acyl-(acyl carrier protein):phosphate acyltransferase (C16:1) | H+ + Cis-hexadec-9-enoyl-[acyl-carrier protein] (n-C16:1) + Phosphate → ACP + Hexadecanoyl-phosphate (n-C16:1) | cytosol | - | - | -
APH161: Acylphosphatase (C16:1) | H2O + Hexadecanoyl-phosphate (n-C16:1) → 2 H+ + Hexadecenoate (n-C16:1) + Phosphate | cytosol | - | - | -
2AGPEAT161: 2-acyl-glycerophospho-ethanolamine acyltransferase (n-C16:1) | 2-Acyl-sn-glycero-3-phosphoethanolamine (n-C16:1) + ATP C10H12N5O13P3 + Hexadecenoate (n-C16:1) → Phosphatidylethanolamine (dihexadec-9enoyl, n-C16:1) + Diphosphate + AMP C10H12N5O7P | cytosol | - | - | -
2AGPGAT161: 2-acyl-glycerophospho-glycerol acyltransferase (n-C16:1) | 2-Acyl-sn-glycero-3-phosphoglycerol (n-C16:1) + ATP C10H12N5O13P3 + Hexadecenoate (n-C16:1) → Diphosphate + AMP C10H12N5O7P + Phosphatidylglycerol (dihexadec-9-enoyl, n-C16:1) | cytosol | - | - | -
LPLIPAL2ATE161: Lysophospholipase L2 (acyltransferase, 2-acyl-glycerophosphoethanolamine, n-C16:1) | 2-Acyl-sn-glycero-3-phosphoethanolamine (n-C16:1) + Phosphatidylglycerol (dihexadec-9-enoyl, n-C16:1) → Sn-Glycero-3-phosphoethanolamine + Acyl phosphatidylglycerol (n-C16:1) | cytosol | - | - | -
LPLIPAL2ATG161: Lysophospholipase L2 (acyltransferase, 2-acyl-glycerophosphoglycerol, n-C16:1) | 2-Acyl-sn-glycero-3-phosphoglycerol (n-C16:1) + Phosphatidylglycerol (dihexadec-9-enoyl, n-C16:1) → Acyl phosphatidylglycerol (n-C16:1) + Glycerophosphoglycerol | cytosol | - | - | -
ACPPAT180: Acyl-(acyl carrier protein):phosphate acyltransferase (C18:0) | H+ + Octadecanoyl-ACP (n-C18:0ACP) + Phosphate → ACP + Octadecanoyl-phosphate (n-C18:0) | cytosol | - | - | -
ALPATE160pp: Apolipoprotein N-acyltransferase (phosphatidylethanolamine, periplasm) | Applipoprotein + Phosphatidylethanolamine (dihexadecanoyl, n-C16:0) → 2-Acyl-sn-glycero-3-phosphoethanolamine (n-C16:0) + Lipoprotein | periplasm | - | - | -
ALR4x: Aldose reductase (acetol) | Acetol cytosol + H+ + NADH → NAD+ + (R)-Propane-1,2-diol | cytosol | - | - | -
APH120: Acylphosphatase (C12:0) | Dodecanoly-phosphate (n-C12:0) + H2O → Dodecanoate (n-C12:0) + 2 H+ + Phosphate | cytosol | - | - | -
2AGPEAT120: 2-acyl-glycerophospho-ethanolamine acyltransferase (n-C12:0) | 2-Acyl-sn-glycero-3-phosphoethanolamine (n-C12:0) + ATP C10H12N5O13P3 + Dodecanoate (n-C12:0) → Diphosphate + AMP C10H12N5O7P + Phosphatidylethanolamine (didodecanoyl, n-C12:0) | cytosol | - | - | -
2AGPGAT120: 2-acyl-glycerophospho-glycerol acyltransferase (n-C12:0) | 2-Acyl-sn-glycero-3-phosphoglycerol (n-C12:0) + ATP C10H12N5O13P3 + Dodecanoate (n-C12:0) → Phosphatidylglycerol (didodecanoyl, n-C12:0) + Diphosphate + AMP C10H12N5O7P | cytosol | - | - | -
LPLIPAL2ATE120: Lysophospholipase L2 (acyltransferase, 2-acyl-glycerophosphoethanolamine, n-C12:0) | 2-Acyl-sn-glycero-3-phosphoethanolamine (n-C12:0) + Phosphatidylglycerol (didodecanoyl, n-C12:0) → Sn-Glycero-3-phosphoethanolamine + Acyl phosphatidylglycerol (n-C12:0) | cytosol | - | - | -
LPLIPAL2ATG120: Lysophospholipase L2 (acyltransferase, 2-acyl-glycerophosphoglycerol, n-C12:0) | 2-Acyl-sn-glycero-3-phosphoglycerol (n-C12:0) + Phosphatidylglycerol (didodecanoyl, n-C12:0) → Glycerophosphoglycerol + Acyl phosphatidylglycerol (n-C12:0) | cytosol | - | - | -
APH181: Acylphosphatase (C18:1) | H2O + Octadecanoyl-phosphate (n-C18:1) → 2 H+ + Octadecenoate (n-C18:1) + Phosphate | cytosol | - | - | -
2AGPEAT181: 2-acyl-glycerophospho-ethanolamine acyltransferase (n-C18:1) | 2-Acyl-sn-glycero-3-phosphoethanolamine (n-C18:1) + ATP C10H12N5O13P3 + Octadecenoate (n-C18:1) → Phosphatidylethanolamine (dioctadec-11-enoyl, n-C18:1) + Diphosphate + AMP C10H12N5O7P | cytosol | - | - | -
CFAS180E: Cyclopropane fatty acid synthase (Phosphatidylethanolamine, n-C18:0) | 2 S-Adenosyl-L-methionine + Phosphatidylethanolamine (dioctadec-11-enoyl, n-C18:1) → Cyclopropane phosphatidylethanolamine (dioctadec-11,12-cyclo-anoyl, n-C18:0 cyclo) + 2 H+ + 2 S-Adenosyl-L-homocysteine | cytosol | 2.1.1.79 | - | -
2AGPGAT181: 2-acyl-glycerophospho-glycerol acyltransferase (n-C18:1) | 2-Acyl-sn-glycero-3-phosphoglycerol (n-C18:1) + ATP C10H12N5O13P3 + Octadecenoate (n-C18:1) → Diphosphate + Phosphatidylglycerol (dioctadec-11-enoyl, n-C18:1) + AMP C10H12N5O7P | cytosol | - | - | -
CFAS180G: Cyclopropane fatty acid synthase (Phosphatidylglycerol, n-C18:0) | 2 S-Adenosyl-L-methionine + Phosphatidylglycerol (dioctadec-11-enoyl, n-C18:1) → 2 H+ + Cyclopropane phosphatidylglycerol (dioctadec-11,12-cyclo-anoyl, n-C18:0 cyclo) + 2 S-Adenosyl-L-homocysteine | cytosol | 2.1.1.79 | - | -
LPLIPAL2ATE181: Lysophospholipase L2 (acyltransferase, 2-acyl-glycerophosphoethanolamine, n-C18:1) | 2-Acyl-sn-glycero-3-phosphoethanolamine (n-C18:1) + Phosphatidylglycerol (dioctadec-11-enoyl, n-C18:1) → Sn-Glycero-3-phosphoethanolamine + Acyl phosphatidylglycerol (n-C18:1) | cytosol | - | - | -
LPLIPAL2ATG181: Lysophospholipase L2 (acyltransferase, 2-acyl-glycerophosphoglycerol, n-C18:1) | 2-Acyl-sn-glycero-3-phosphoglycerol (n-C18:1) + Phosphatidylglycerol (dioctadec-11-enoyl, n-C18:1) → Glycerophosphoglycerol + Acyl phosphatidylglycerol (n-C18:1) | cytosol | - | - | -
CDAPPA141: CDP-Diacylglycerol pyrophostatase (n-C14:1) | CDP-1,2-ditetradec-7-enoylglycerol + H2O → 2 H+ + 1,2-ditetradec-7-enoyl-sn-glycerol 3-phosphate + CMP C9H12N3O8P | cytosol | 3.6.1.26 | - | -
CLPNH161pp: Cardiolipin hydrolase (periplasm, n-C16:1) | Cardiolipin (tetrahexadec-9-enoyl, n-C16:1) + H2O → Phosphatidylglycerol (dihexadec-9-enoyl, n-C16:1) + 1,2-dihexadec-9-enoyl-sn-glycerol 3-phosphate + H+ | periplasm | - | - | -
PLIPA2A161pp: Phospholipase A2 (phosphatidate, n-C16:1) (periplasm) | H2O + 1,2-dihexadec-9-enoyl-sn-glycerol 3-phosphate → 1-hexadec-9-enoyl-sn-glycerol 3-phosphate + Hexadecenoate (n-C16:1) + H+ | periplasm | - | - | -
LPLIPAL1A161pp: Lysophospholipase L1 (2-acylglycerophosphotidate, n-C16:1) (periplasm) | 1-hexadec-9-enoyl-sn-glycerol 3-phosphate + H2O → Glycerol 3-phosphate + Hexadecenoate (n-C16:1) + H+ | periplasm | - | - | -
PLIPA1G161pp: Phospholipase A1 (phosphatidylglycerol, n-C16:1) (periplasm) | H2O + Phosphatidylglycerol (dihexadec-9-enoyl, n-C16:1) → 2-Acyl-sn-glycero-3-phosphoglycerol (n-C16:1) + Hexadecenoate (n-C16:1) + H+ | periplasm | - | - | -
CLPNH180pp: Cardiolipin hydrolase (periplasm, n-C18:0) | Cardiolipin (tetraoctadecanoyl, n-C18:0) + H2O → Phosphatidylglycerol (dioctadecanoyl, n-C18:0) + 1,2-dioctadecanoyl-sn-glycerol 3-phosphate + H+ | periplasm | - | - | -
PLIPA2A180pp: Phospholipase A2 (phosphatidate, n-C18:0) (periplasm) | H2O + 1,2-dioctadecanoyl-sn-glycerol 3-phosphate → 1-octadecanoyl-sn-glycerol 3-phosphate + Octadecanoate (n-C18:0) + H+ | periplasm | 3.1.1.4 | - | -
PLIPA1G180pp: Phospholipase A1 (phosphatidylglycerol, n-C18:0) (periplasm) | H2O + Phosphatidylglycerol (dioctadecanoyl, n-C18:0) → 2-Acyl-sn-glycero-3-phosphoglycerol (n-C18:0) + Octadecanoate (n-C18:0) + H+ | periplasm | - | - | -
CLPNH181pp: Cardiolipin hydrolase (periplasm, n-C18:1) | Cardiolipin (tetraoctadec-11-enoyl, n-C18:1) + H2O → Phosphatidylglycerol (dioctadec-11-enoyl, n-C18:1) + 1,2-dioctadec-11-enoyl-sn-glycerol 3-phosphate + H+ | periplasm | - | - | -
PAPA181pp: Phosphatidate phosphatase (periplasmic, n-C18:1) | H2O + 1,2-dioctadec-11-enoyl-sn-glycerol 3-phosphate → Phosphate + 1,2-Diacyl-sn-glycerol (dioctadec-11-enoyl, n-C18:1) | periplasm | - | - | -
PLIPA1A181pp: Phospholipase A1 (phosphatidate, n-C18:1) (periplasm) | H2O + 1,2-dioctadec-11-enoyl-sn-glycerol 3-phosphate → Octadecenoate (n-C18:1) + 2-octadec-11-enoyl-sn-glycerol 3-phosphate | periplasm | - | - | -
PLIPA1G181pp: Phospholipase A1 (phosphatidylglycerol, n-C18:1) (periplasm) | H2O + Phosphatidylglycerol (dioctadec-11-enoyl, n-C18:1) → Octadecenoate (n-C18:1) + H+ + 2-Acyl-sn-glycero-3-phosphoglycerol (n-C18:1) | periplasm | - | - | -
DAGK160: Diacylglycerol kinase (n-C16:0) | 1,2-Diacyl-sn-glycerol (dihexadecanoyl, n-C16:0) + ATP C10H12N5O13P3 → ADP C10H12N5O10P2 + H+ + 1,2-dihexadecanoyl-sn-glycerol 3-phosphate | cytosol | 2.7.1.107 | - | -
DAGK161: Diacylglycerol kinase (n-C16:1) | 1,2-Diacyl-sn-glycerol (dihexadec-9-enoyl, n-C16:1) + ATP C10H12N5O13P3 → ADP C10H12N5O10P2 + H+ + 1,2-dihexadec-9-enoyl-sn-glycerol 3-phosphate | cytosol | - | - | -
DASYN180: CDP-diacylglycerol synthetase (n-C18:0) | CTP C9H12N3O14P3 + H+ + 1,2-dioctadecanoyl-sn-glycerol 3-phosphate → Diphosphate + CDP-1,2-dioctadecanoylglycerol | cytosol | 2.7.7.41 | - | -
PSSA180: Phosphatidylserine syntase (n-C18:0) | CDP-1,2-dioctadecanoylglycerol + ser-L → H+ + Phosphatidylserine (dioctadecanoyl, n-C18:0) + CMP C9H12N3O8P | cytosol | 2.7.8.8 | - | -
GPDDA1pp: Glycerophosphodiester phosphodiesterase (Glycerophosphocholine) | Sn-Glycero-3-phosphocholine + H2O → Glycerol 3-phosphate + Choline C5H14NO + H+ | periplasm | 3.1.4.2, 3.1.4.46 | - | -
GPDDA3: Glycerophosphodiester phosphodiesterase (Glycerophosphoserine) | Glycerophosphoserine + H2O → H+ + ser-L + Glycerol 3-phosphate | cytosol | 3.1.4.46 | - | -
PSSA160: Phosphatidylserine syntase (n-C16:0) | CDP-1,2-dihexadecanoylglycerol + ser-L → Phosphatidylserine (dihexadecanoyl, n-C16:0) + H+ + CMP C9H12N3O8P | cytosol | 2.7.8.8 | - | -
PSSA181: Phosphatidylserine syntase (n-C18:1) | CDP-1,2-dioctadec-11-enoylglycerol + ser-L → H+ + Phosphatidylserine (dioctadec-11-enoyl, n-C18:1) + CMP C9H12N3O8P | cytosol | 2.7.8.8 | - | -
PSD181: Phosphatidylserine decarboxylase (n-C18:1) | H+ + Phosphatidylserine (dioctadec-11-enoyl, n-C18:1) → CO2 + Phosphatidylethanolamine (dioctadec-11-enoyl, n-C18:1) | cytosol | 4.1.1.65 | - | -
GPDDA3pp: Glycerophosphodiester phosphodiesterase (Glycerophosphoserine) | Glycerophosphoserine + H2O → Glycerol 3-phosphate + ser-L + H+ | periplasm | 3.1.4.46 | - | -
GPDDA5: Glycerophosphodiester phosphodiesterase (Glycerophosphoinositol) | Sn-Glycero-3-phospho-1-inositol + H2O → H+ + Myo-Inositol + Glycerol 3-phosphate | cytosol | 3.1.4.44 | - | -
LPLIPAL1A120pp: Lysophospholipase L1 (2-acylglycerophosphotidate, n-C12:0) (periplasm) | 1-dodecanoyl-sn-glycerol 3-phosphate + H2O → Glycerol 3-phosphate + Dodecanoate (n-C12:0) + H+ | periplasm | 3.1.1.5 | - | -
LPLIPAL1A160pp: Lysophospholipase L1 (2-acylglycerophosphotidate, n-C16:0) (periplasm) | 1-hexadecanoyl-sn-glycerol 3-phosphate + H2O → Hexadecanoate (n-C16:0) + Glycerol 3-phosphate + H+ | periplasm | 3.1.1.5 | - | -
LPLIPAL1E120pp: Lysophospholipase L1 (2-acylglycerophosphoethanolamine, n-C12:0) (periplasm) | 1-Acyl-sn-glycero-3-phosphoethanolamine (n-C12:0) + H2O → Dodecanoate (n-C12:0) + H+ + Sn-Glycero-3-phosphoethanolamine | periplasm | - | - | -
GPDDA2pp: Glycerophosphodiester phosphodiesterase (Glycerophosphoethanolamine) | Sn-Glycero-3-phosphoethanolamine + H2O → Ethanolamine + Glycerol 3-phosphate + H+ | periplasm | 3.1.4.2, 3.1.4.46 | - | -
LPLIPAL1E160pp: Lysophospholipase L1 (2-acylglycerophosphoethanolamine, n-C16:0) (periplasm) | 1-Acyl-sn-glycero-3-phosphoethanolamine (n-C16:0) + H2O → Hexadecanoate (n-C16:0) + H+ + Sn-Glycero-3-phosphoethanolamine | periplasm | - | - | -
LPLIPAL1G140pp: Lysophospholipase L1 (2-acylglycerophosphoglycerol, n-C14:0) (periplasm) | 1-Acyl-sn-glycero-3-phosphoglycerol (n-C14:0) + H2O → Tetradecanoate (n-C14:0) + H+ + Glycerophosphoglycerol | periplasm | - | - | -
LPLIPAL1G161pp: Lysophospholipase L1 (2-acylglycerophosphoglycerol, n-C16:1) (periplasm) | 1-Acyl-sn-glycero-3-phosphoglycerol (n-C16:1) + H2O → Hexadecenoate (n-C16:1) + H+ + Glycerophosphoglycerol | periplasm | - | - | -
LPLIPAL2A141: Lysophospholipase L2 (2-acylglycerophosphotidate, n-C14:1) | 2-tetradec-7-enoyl-sn-glycerol 3-phosphate + H2O → 2 H+ + Tetradecenoate (n-C14:1) + Glycerol 3-phosphate | cytosol | 3.1.1.5 | - | -
2AGPEAT141: 2-acyl-glycerophospho-ethanolamine acyltransferase (n-C14:1) | 2-Acyl-sn-glycero-3-phosphoethanolamine (n-C14:1) + ATP C10H12N5O13P3 + Tetradecenoate (n-C14:1) → Diphosphate + AMP C10H12N5O7P + Phosphatidylethanolamine (ditetradec-7-enoyl, n-C14:1) | cytosol | - | - | -
LPLIPAL2A160: Lysophospholipase L2 (2-acylglycerophosphotidate, n-C16:0) | 2-hexadecanoyl-sn-glycerol 3-phosphate + H2O → 2 H+ + Hexadecanoate (n-C16:0) + Glycerol 3-phosphate | cytosol | 3.1.1.5 | - | -
2AGPGAT160: 2-acyl-glycerophospho-glycerol acyltransferase (n-C16:0) | 2-Acyl-sn-glycero-3-phosphoglycerol (n-C16:0) + ATP C10H12N5O13P3 + Hexadecanoate (n-C16:0) → Phosphatidylglycerol (dihexadecanoyl, n-C16:0) + Diphosphate + AMP C10H12N5O7P | cytosol | - | - | -
LPLIPAL2ATG160: Lysophospholipase L2 (acyltransferase, 2-acyl-glycerophosphoglycerol, n-C16:0) | 2-Acyl-sn-glycero-3-phosphoglycerol (n-C16:0) + Phosphatidylglycerol (dihexadecanoyl, n-C16:0) → Glycerophosphoglycerol + Acyl phosphatidylglycerol (n-C16:0) | cytosol | - | - | -
LPLIPAL2ATG141: Lysophospholipase L2 (acyltransferase, 2-acyl-glycerophosphoglycerol, n-C14:1) | 2-Acyl-sn-glycero-3-phosphoglycerol (n-C14:1) + Phosphatidylglycerol (ditetradec-7-enoyl, n-C14:1) → Glycerophosphoglycerol + Acyl phosphatidylglycerol (n-C14:1) | cytosol | - | - | -
LPLIPAL2E140: Lysophospholipase L2 (2-acylglycerophosphoethanolamine, n-C14:0) | 2-Acyl-sn-glycero-3-phosphoethanolamine (n-C14:0) + H2O → Sn-Glycero-3-phosphoethanolamine + H+ + Tetradecanoate (n-C14:0) | cytosol | - | - | -
LPLIPAL2E141: Lysophospholipase L2 (2-acylglycerophosphoethanolamine, n-C14:1) | 2-Acyl-sn-glycero-3-phosphoethanolamine (n-C14:1) + H2O → Sn-Glycero-3-phosphoethanolamine + H+ + Tetradecenoate (n-C14:1) | cytosol | - | - | -
LPLIPAL2E161: Lysophospholipase L2 (2-acylglycerophosphoethanolamine, n-C16:1) | 2-Acyl-sn-glycero-3-phosphoethanolamine (n-C16:1) + H2O → Sn-Glycero-3-phosphoethanolamine + H+ + Hexadecenoate (n-C16:1) | cytosol | - | - | -
LPLIPAL2E181: Lysophospholipase L2 (2-acylglycerophosphoethanolamine, n-C18:1) | 2-Acyl-sn-glycero-3-phosphoethanolamine (n-C18:1) + H2O → Sn-Glycero-3-phosphoethanolamine + H+ + Octadecenoate (n-C18:1) | cytosol | - | - | -
LPLIPAL2G160: Lysophospholipase L2 (2-acylglycerophosphoglycerol, n-C16:0) | 2-Acyl-sn-glycero-3-phosphoglycerol (n-C16:0) + H2O → H+ + Glycerophosphoglycerol + Hexadecanoate (n-C16:0) | cytosol | - | - | -
LPLIPAL2G181: Lysophospholipase L2 (2-acylglycerophosphoglycerol, n-C18:1) | 2-Acyl-sn-glycero-3-phosphoglycerol (n-C18:1) + H2O → H+ + Glycerophosphoglycerol + Octadecenoate (n-C18:1) | cytosol | - | - | -
PAPA180: Phosphatidate phosphatase (n-C18:0) | H2O + 1,2-dioctadecanoyl-sn-glycerol 3-phosphate → Phosphate + 1,2-Diacyl-sn-glycerol (dioctadecanoyl, n-C18:0) | cytosol | - | - | -
PGPP120: Phosphatidylglycerol phosphate phosphatase (n-C14:0) | H2O + Phosphatidylglycerophosphate (didodecanoyl, n-C12:0) → Phosphatidylglycerol (didodecanoyl, n-C12:0) + Phosphate | cytosol | 3.1.3.27 | - | -
PGPP140pp: Phosphatidylglycerol phosphate phosphatase (periplasm, n-C14:0) | H2O + Phosphatidylglycerophosphate (ditetradecanoyl, n-C14:0) → Phosphatidylglycerol (ditetradecanoyl, n-C14:0) + Phosphate | periplasm | - | - | -
CLPNS140pp: Cardiolipin synthase (periplasmic, n-C14:0) | 2 Phosphatidylglycerol (ditetradecanoyl, n-C14:0) ⇌ Glycerol + Cardiolipin (tetratetradecanoyl, n-C14:0) | periplasm | - | - | -
CLPNS120pp: Cardiolipin synthase (periplasmic, n-C12:0) | 2 Phosphatidylglycerol (didodecanoyl, n-C12:0) ⇌ Glycerol + Cardiolipin (tetradodecanoyl, n-C12:0) | periplasm | - | - | -
CLPNH120pp: Cardiolipin hydrolase (periplasm, n-C12:0) | Cardiolipin (tetradodecanoyl, n-C12:0) + H2O → Phosphatidylglycerol (didodecanoyl, n-C12:0) + 1,2-didodecanoyl-sn-glycerol 3-phosphate + H+ | periplasm | - | - | -
PLIPA2G120pp: Phospholipase A2 (phosphatidylglycerol, n-C12:0) (periplasm) | H2O + Phosphatidylglycerol (didodecanoyl, n-C12:0) → 1-Acyl-sn-glycero-3-phosphoglycerol (n-C12:0) + Dodecanoate (n-C12:0) + H+ | periplasm | - | - | -
LPLIPAL1G120pp: Lysophospholipase L1 (2-acylglycerophosphoglycerol, n-C12:0) (periplasm) | 1-Acyl-sn-glycero-3-phosphoglycerol (n-C12:0) + H2O → Dodecanoate (n-C12:0) + H+ + Glycerophosphoglycerol | periplasm | - | - | -
CLPNS141pp: Cardiolipin synthase (periplasmic, n-C14:1) | 2 Phosphatidylglycerol (ditetradec-7-enoyl, n-C14:1) ⇌ Cardiolipin (tetratetradec-7-enoyl, n-C14:1) + Glycerol | periplasm | - | - | -
CLPNH141pp: Cardiolipin hydrolase (periplasm, n-C14:1) | Cardiolipin (tetratetradec-7-enoyl, n-C14:1) + H2O → Phosphatidylglycerol (ditetradec-7-enoyl, n-C14:1) + 1,2-ditetradec-7-enoyl-sn-glycerol 3-phosphate + H+ | periplasm | - | - | -
PAPA141pp: Phosphatidate phosphatase (periplasmic, n-C14:1) | H2O + 1,2-ditetradec-7-enoyl-sn-glycerol 3-phosphate → Phosphate + 1,2-Diacyl-sn-glycerol (ditetradec-7-enoyl, n-C14:1) | periplasm | - | - | -
PLIPA2A141pp: Phospholipase A2 (phosphatidate, n-C14:1) (periplasm) | H2O + 1,2-ditetradec-7-enoyl-sn-glycerol 3-phosphate → Tetradecenoate (n-C14:1) + 1-tetradec-7-enoyl-sn-glycerol 3-phosphate + H+ | periplasm | 3.1.1.4 | - | -
LPLIPAL1A141pp: Lysophospholipase L1 (2-acylglycerophosphotidate, n-C14:1) (periplasm) | 1-tetradec-7-enoyl-sn-glycerol 3-phosphate + H2O → Glycerol 3-phosphate + Tetradecenoate (n-C14:1) + H+ | periplasm | 3.1.1.5 | - | -
PLIPA1G141pp: Phospholipase A1 (phosphatidylglycerol, n-C14:1) (periplasm) | H2O + Phosphatidylglycerol (ditetradec-7-enoyl, n-C14:1) → 2-Acyl-sn-glycero-3-phosphoglycerol (n-C14:1) + Tetradecenoate (n-C14:1) + H+ | periplasm | - | - | -
CLPNS160pp: Cardiolipin synthase (periplasmic, n-C16:0) | 2 Phosphatidylglycerol (dihexadecanoyl, n-C16:0) ⇌ Cardiolipin (tetrahexadecanoyl, n-C16:0) + Glycerol | periplasm | - | - | -
CLPNH160pp: Cardiolipin hydrolase (periplasm, n-C16:0) | Cardiolipin (tetrahexadecanoyl, n-C16:0) + H2O → Phosphatidylglycerol (dihexadecanoyl, n-C16:0) + 1,2-dihexadecanoyl-sn-glycerol 3-phosphate + H+ | periplasm | - | - | -
PAPA160pp: Phosphatidate phosphatase (periplasmic, n-C16:0) | H2O + 1,2-dihexadecanoyl-sn-glycerol 3-phosphate → Phosphate + 1,2-Diacyl-sn-glycerol (dihexadecanoyl, n-C16:0) | periplasm | 3.1.3.4 | - | -
ALPATG160pp: Apolipoprotein N-acyltransferase (phosphatidylglycerol, periplasm) | Applipoprotein + Phosphatidylglycerol (dihexadecanoyl, n-C16:0) → Lipoprotein + 2-Acyl-sn-glycero-3-phosphoglycerol (n-C16:0) | periplasm | - | - | -
PLIPA1G160pp: Phospholipase A1 (phosphatidylglycerol, n-C16:0) (periplasm) | H2O + Phosphatidylglycerol (dihexadecanoyl, n-C16:0) → Hexadecanoate (n-C16:0) + 2-Acyl-sn-glycero-3-phosphoglycerol (n-C16:0) + H+ | periplasm | - | - | -
PLIPA2G160pp: Phospholipase A2 (phosphatidylglycerol, n-C16:0) (periplasm) | H2O + Phosphatidylglycerol (dihexadecanoyl, n-C16:0) → Hexadecanoate (n-C16:0) + 1-Acyl-sn-glycero-3-phosphoglycerol (n-C16:0) + H+ | periplasm | - | - | -
LPLIPAL1G160pp: Lysophospholipase L1 (2-acylglycerophosphoglycerol, n-C16:0) (periplasm) | 1-Acyl-sn-glycero-3-phosphoglycerol (n-C16:0) + H2O → Hexadecanoate (n-C16:0) + H+ + Glycerophosphoglycerol | periplasm | - | - | -
PGPP141pp: Phosphatidylglycerol phosphate phosphatase (periplasm, n-C14:1) | H2O + Phosphatidylglycerophosphate (ditetradec-7-enoyl, n-C14:1) → Phosphatidylglycerol (ditetradec-7-enoyl, n-C14:1) + Phosphate | periplasm | - | - | -
PGPP160pp: Phosphatidylglycerol phosphate phosphatase (periplasm, n-C16:0) | H2O + Phosphatidylglycerophosphate (dihexadecanoyl, n-C16:0) → Phosphate + Phosphatidylglycerol (dihexadecanoyl, n-C16:0) | periplasm | 3.1.3.27 | - | -
PGPP161: Phosphatidylglycerol phosphate phosphatase (n-C16:1) | H2O + Phosphatidylglycerophosphate (dihexadec-9-enoyl, n-C16:1) → Phosphate + Phosphatidylglycerol (dihexadec-9-enoyl, n-C16:1) | cytosol | 3.1.3.27 | - | -
PGPP161pp: Phosphatidylglycerol phosphate phosphatase (periplasm, n-C16:1) | H2O + Phosphatidylglycerophosphate (dihexadec-9-enoyl, n-C16:1) → Phosphatidylglycerol (dihexadec-9-enoyl, n-C16:1) + Phosphate | periplasm | 3.1.3.27 | - | -
PGPP180pp: Phosphatidylglycerol phosphate phosphatase (periplasm, n-C18:0) | H2O + Phosphatidylglycerophosphate (dioctadecanoyl, n-C18:0) → Phosphate + Phosphatidylglycerol (dioctadecanoyl, n-C18:0) | periplasm | 3.1.3.27 | - | -
PLIPA1A140pp: Phospholipase A1 (phosphatidate, n-C14:0) (periplasm) | H2O + 1,2-ditetradecanoyl-sn-glycerol 3-phosphate → Tetradecanoate (n-C14:0) + 2-tetradecanoyl-sn-glycerol 3-phosphate | periplasm | 3.1.1.32 | - | -
PLIPA1E140pp: Phospholipase A1 (phosphatidylethanolamine, n-C14:0) (periplasm) | H2O + Phosphatidylethanolamine (ditetradecanoyl, n-C14:0) → Tetradecanoate (n-C14:0) + 2-Acyl-sn-glycero-3-phosphoethanolamine (n-C14:0) + H+ | periplasm | - | - | -
PLIPA1E160pp: Phospholipase A1 (phosphatidylethanolamine, n-C16:0) (periplasm) | H2O + Phosphatidylethanolamine (dihexadecanoyl, n-C16:0) → 2-Acyl-sn-glycero-3-phosphoethanolamine (n-C16:0) + Hexadecanoate (n-C16:0) + H+ | periplasm | 3.1.1.32 | - | -
PLIPA1E161pp: Phospholipase A1 (phosphatidylethanolamine, n-C16:1) (periplasm) | H2O + Phosphatidylethanolamine (dihexadec-9enoyl, n-C16:1) → 2-Acyl-sn-glycero-3-phosphoethanolamine (n-C16:1) + Hexadecenoate (n-C16:1) + H+ | periplasm | - | - | -
PLIPA2A140pp: Phospholipase A2 (phosphatidate, n-C14:0) (periplasm) | H2O + 1,2-ditetradecanoyl-sn-glycerol 3-phosphate → Tetradecanoate (n-C14:0) + 1-tetradecanoyl-sn-glycerol 3-phosphate + H+ | periplasm | 3.1.1.4 | - | -
LPLIPAL1A140pp: Lysophospholipase L1 (2-acylglycerophosphotidate, n-C14:0) (periplasm) | 1-tetradecanoyl-sn-glycerol 3-phosphate + H2O → Tetradecanoate (n-C14:0) + Glycerol 3-phosphate + H+ | periplasm | 3.1.1.5 | - | -
PLIPA2E140pp: Phospholipase A2 (phosphatidylethanolamine, n-C14:0) (periplasm) | H2O + Phosphatidylethanolamine (ditetradecanoyl, n-C14:0) → Tetradecanoate (n-C14:0) + 1-Acyl-sn-glycero-3-phosphoethanolamine (n-C14:0) + H+ | periplasm | - | - | -
LPLIPAL1E140pp: Lysophospholipase L1 (2-acylglycerophosphoethanolamine, n-C14:0) (periplasm) | 1-Acyl-sn-glycero-3-phosphoethanolamine (n-C14:0) + H2O → Tetradecanoate (n-C14:0) + H+ + Sn-Glycero-3-phosphoethanolamine | periplasm | - | - | -
PLIPA2E141pp: Phospholipase A2 (phosphatidylethanolamine, n-C14:1) (periplasm) | H2O + Phosphatidylethanolamine (ditetradec-7-enoyl, n-C14:1) → 1-Acyl-sn-glycero-3-phosphoethanolamine (n-C14:1) + Tetradecenoate (n-C14:1) + H+ | periplasm | - | - | -
PLIPA2E161pp: Phospholipase A2 (phosphatidylethanolamine, n-C16:1) (periplasm) | H2O + Phosphatidylethanolamine (dihexadec-9enoyl, n-C16:1) → 1-Acyl-sn-glycero-3-phosphoethanolamine (n-C16:1) + Hexadecenoate (n-C16:1) + H+ | periplasm | - | - | -
LPLIPAL1E161pp: Lysophospholipase L1 (2-acylglycerophosphoethanolamine, n-C16:1) (periplasm) | 1-Acyl-sn-glycero-3-phosphoethanolamine (n-C16:1) + H2O → Hexadecenoate (n-C16:1) + H+ + Sn-Glycero-3-phosphoethanolamine | periplasm | - | - | -
PLIPA2E180pp: Phospholipase A2 (phosphatidylethanolamine, n-C18:0) (periplasm) | H2O + Phosphatidylethanolamine (dioctadecanoyl, n-C18:0) → 1-Acyl-sn-glycero-3-phosphoethanolamine (n-C18:0) + Octadecanoate (n-C18:0) + H+ | periplasm | - | - | -
CDAPPA140: CDP-Diacylglycerol pyrophostatase (n-C14:0) | CDP-1,2-ditetradecanoylglycerol + H2O → 1,2-ditetradecanoyl-sn-glycerol 3-phosphate + 2 H+ + CMP C9H12N3O8P | cytosol | 3.6.1.26 | - | -
DASYN140: CDP-diacylglycerol synthetase (n-C14:0) | CTP C9H12N3O14P3 + H+ + 1,2-ditetradecanoyl-sn-glycerol 3-phosphate → CDP-1,2-ditetradecanoylglycerol + Diphosphate | cytosol | 2.7.7.41 | - | -
DAGK181: Diacylglycerol kinase (n-C18:1) | 1,2-Diacyl-sn-glycerol (dioctadec-11-enoyl, n-C18:1) + ATP C10H12N5O13P3 → 1,2-dioctadec-11-enoyl-sn-glycerol 3-phosphate + ADP C10H12N5O10P2 + H+ | cytosol | - | - | -
DASYN181: CDP-diacylglycerol synthetase (n-C18:1) | CTP C9H12N3O14P3 + H+ + 1,2-dioctadec-11-enoyl-sn-glycerol 3-phosphate → CDP-1,2-dioctadec-11-enoylglycerol + Diphosphate | cytosol | 2.7.7.41 | - | -
PAPA181: Phosphatidate phosphatase (n-C18:1) | H2O + 1,2-dioctadec-11-enoyl-sn-glycerol 3-phosphate → 1,2-Diacyl-sn-glycerol (dioctadec-11-enoyl, n-C18:1) + Phosphate | cytosol | - | - | -